Cardiolipin Biosynthesis CL(8:0/11:0/12:0/20:0) (SMP0304556)

Organism: Mus musculus
Category: Metabolite Pathway / Metabolic

Summary:
Cardiolipin (CL) is an important component of the inner mitochondrial membrane where it constitutes about 20% of the total lipid composition. It is essential for the optimal function of numerous enzymes that are involved in mitochondrial energy metabolism (Wikipedia). Cardiolipin biosynthesis occurs mainly in the mitochondria, but there also exists an alternative synthesis route for CDP-diacylglycerol that takes place in the endoplasmic reticulum. This second route may supplement this pathway. All membrane-localized enzymes are coloured dark green in the image. First, dihydroxyacetone phosphate (or glycerone phosphate) from glycolysis is used by the cytosolic enzyme glycerol-3-phosphate dehydrogenase [NAD(+)] to synthesize sn-glycerol 3-phosphate. Second, the mitochondrial outer membrane enzyme glycerol-3-phosphate acyltransferase esterifies an acyl-group to the sn-1 position of sn-glycerol 3-phosphate to form 1-acyl-sn-glycerol 3-phosphate (lysophosphatidic acid or LPA). Third, the enzyme 1-acyl-sn-glycerol-3-phosphate acyltransferase converts LPA into phosphatidic acid (PA or 1,2-diacyl-sn-glycerol 3-phosphate) by esterifying an acyl-group to the sn-2 position of the glycerol backbone. PA is then transferred to the inner mitochondrial membrane to continue cardiolipin synthesis. Fourth, magnesium-dependent phosphatidate cytidylyltransferase catalyzes the conversion of PA into CDP-diacylglycerol. Fifth, CDP-diacylglycerol--glycerol-3-phosphate 3-phosphatidyltransferase synthesizes phosphatidylglycerophosphate (PGP). Sixth, phosphatidylglycerophosphatase and protein-tyrosine phosphatase dephosphorylates PGP to form phosphatidylglycerol (PG). Last, cardiolipin synthase catalyzes the synthesis of cardiolipin by transferring a phosphatidyl group from a second CDP-diacylglycerol to PG. It requires a divalent metal cation cofactor.

Reactions among these elements:
1. Dihydroxyacetone phosphate + NADH => Glycerol 3-phosphate + NAD; catalyst: Glycerol-3-phosphate dehydrogenase [NAD(+)], cytoplasmic (Gpd1)
2. Octanoyl-CoA + Glycerol 3-phosphate => Coenzyme A + LysoPA(8:0/0:0); catalyst: Glycerol-3-phosphate acyltransferase (Gpam)

Proteins:
Glycerol-3-phosphate dehydrogenase [NAD(+)], cytoplasmic (Gpd1, P13707); Glycerol-3-phosphate dehydrogenase [NAD(+)], cytoplasmic (Gpd1, Q5DTS5); 1-Acyl-sn-glycerol-3-phosphate acyltransferase epsilon (Agpat5, Q9D1E8); 1-acyl-sn-glycerol-3-phosphate acyltransferase epsilon (Agpat5, Q8CGN6); Phosphatidate cytidylyltransferase 2 (Cds2, Q99L43); Phosphatidate cytidylyltransferase 2 (Cds2, Q6NSU1); CDP-diacylglycerol--glycerol-3-phosphate 3-phosphatidyltransferase, mitochondrial (Pgs1, Q8BHF7); CDP-diacylglycerol--glycerol-3-phosphate 3-phosphatidyltransferase, mitochondrial (Pgs1, Q8R4R7); Phosphatidylglycerophosphatase and protein-tyrosine phosphatase 1 (Ptpmt1, Q66GT5); Phosphatidylglycerophosphatase and protein-tyrosine phosphatase 1 (Ptpmt1, Q9D622); Glycerol-3-phosphate acyltransferase; Cardiolipin synthase

Genes in the diagram:
Gpam, Crls1

Metabolites:
CDP-DG(12:0/20:0); Coenzyme A; Cytidine monophosphate; Cytidine triphosphate; Dihydroxyacetone phosphate; Glycerol 3-phosphate; Hydrogen Ion; LysoPA(8:0/0:0); NAD; NADH; Octanoyl-CoA; PG(16:0/16:0); Phosphate; Pyrophosphate; Undecanoyl-CoA; Water

References:
PMID 3027100, PMID 3755721, PMID 3015943, PMID 1721057, PMID 16682971, PMID 16141072